Pyruvate metabolism in Corynebacterium imitans
Subsystem of 156978.6 (emmamglass/ProbioticsAndWomensHealth), a genome-scale metabolic model of Corynebacterium imitans. It holds 13 reactions and 15 genes.
The model file names no subsystems; reactions are grouped by the subsystem or pathway that their identifiers have in BiGG, VMH, KEGG or MetaCyc, so a group may be only a fragment of its pathway.
The model names genes by KEGG entries, such as cii:CIMIT_07830. These are probably homologs, not this organism's own genes.

- Acetylphosphate + H2O => Phosphate + Acetate + H+ in the cytosol. Acylphosphatase (EC 3.6.1.7), encoded by cii:CIMIT_07830.
- Ferricytochrome b1 + H2O + Pyruvate <=> Ferrocytochrome b1 + CO2 + Acetate + 2 H+ in the cytosol. Pyruvate:Ubiquinone Oxidoreductase (EC 1.2.5.1), encoded by cii:CIMIT_10655.
- ATP + Acetate => Acetyl adenylate + PPi in the cytosol. ATP:acetate adenylyltransferase (EC 6.2.1.1), encoded by msv:Mesil_1587.
- CoA + Acetyl adenylate <=> AMP + Acetyl-CoA + H+ in the cytosol. Acetyl Adenylate:Coa Acetyltransferase (EC 6.2.1.1), encoded by msv:Mesil_1587.
- Acetyl-CoA + H2O => Acetate + CoA + H+ in the cytosol. Acetyl-CoA hydrolase (EC 3.1.2.1), encoded by aex:Astex_0115.
- CoA + Pyruvate <=> Acetyl-CoA + Formate in the cytosol. Pyruvate Formate Lyase (EC 2.3.1.54), encoded by cii:CIMIT_06240 or cii:CIMIT_06245.
- (R)-S-Lactoylglutathione + H2O <=> GSH + D-Lactate + H+ in the cytosol. Glyoxalase Ii (EC 3.1.2.6), encoded by cthd:CDO33_05340 or tki:TKV_c11480 or haxi:HAALTHF_35130n or cii:CIMIT_06940.
- L-Malate + FAD <=> Oxaloacetate + FADH2 in the cytosol. (S)-Malate:(acceptor) oxidoreductase (EC 1.1.5.4), encoded by cii:CIMIT_07650.
- Oxaloacetate + H+ => CO2 + Pyruvate in the cytosol. Oxaloacetate Carboxy-Lyase (Pyruvate-Forming) (EC 1.1.1.38, 1.1.1.40, 4.1.1.112), encoded by cii:CIMIT_03130.
- NTP + Pyruvate <=> NDP + Phosphoenolpyruvate + H+ in the cytosol. NTP:pyruvate O2-phosphotransferase (EC 2.7.1.40), encoded by cii:CIMIT_07905.
- H2O + CO2 + Phosphoenolpyruvate <=> Phosphate + Oxaloacetate + H+ in the cytosol. Phosphoenolpyruvate Carboxylase (EC 4.1.1.31), encoded by cii:CIMIT_02405.
- 2-Oxopropanal + H2O + NAD <=> NADH + Pyruvate + 2 H+ in the cytosol. Aldehyde Dehydrogenase (EC 1.2.1.22, 1.2.1.23, 1.2.1.3), encoded by cii:CIMIT_11880.
- H2O + NAD + L-Lactaldehyde <=> NADH + 2 H+ + L-Lactate in the cytosol. (S)-lactaldehyde:NAD+ oxidoreductase (EC 1.2.1.-, 1.2.1.21, 1.2.1.22), encoded by cii:CIMIT_11880.

Genes: aex:Astex_0115, cii:CIMIT_07905, cii:CIMIT_07830, cii:CIMIT_03130, cthd:CDO33_05340, tki:TKV_c11480, haxi:HAALTHF_35130n, cii:CIMIT_06940, cii:CIMIT_07650, cii:CIMIT_06240, cii:CIMIT_06245, cii:CIMIT_10655, msv:Mesil_1587, cii:CIMIT_02405, cii:CIMIT_11880